Model Exported from COBRA Toolbox (danielriosgarza/hungerGamesModel): N-Glycan Degradation
Organism: Bacteroides thetaiotaomicron VPI-5482
9 reactions and 85 genes.

1. N-acetylglucosaminidase, N-glycans, extracellular
   H2O + de-Fuc form of PA6 (w/o peptide linkage) → N-Acetyl-D-glucosamine + de-Fuc, reducing GlcNAc removed form of PA6 (w/o peptide linkage)  (extracellular)
   Genes: BT_4394 or BT_4395 or BT_4337 or BT_3598 or BT_1627 or BT_3868 or BT_0459 or BT_0460 or BT_0506 or BT_4681 or BT_1621 or BT_3178 or BT_0456 or BT_1051 or BT_2459

2. sialidase, extracellular, EC 3.2.1.18
   2 H2O [cytoplasm] + de-Fuc, reducing GlcNAc removed form of PA6 (w/o peptide linkage) [extracellular] → 2 N-Acetylneuraminate [extracellular] + de-Fuc, reducing GlcNAc removed, de-Sia form of PA6 (w/o peptide linkage) [extracellular]
   Genes: BT_0455 or BT_2194 or BT_2892

3. beta-galactosidase, extracellular, EC 3.2.1.23
   2 H2O + de-Fuc, reducing GlcNAc removed, de-Sia form of PA6 (w/o peptide linkage) → de-Fuc, reducing GlcNAc removed, de-Sia, de-Gal form of PA6 (w/o peptide linkage) + 2 D-Galactose  (extracellular)
   Genes: BT_0290 or BT_0461 or BT_0757 or BT_0983 or BT_0992 or BT_0993 or BT_0996 or BT_1626 or BT_2190 or BT_2680 or BT_2922 or BT_2969 or BT_3092 or BT_3114 or BT_3179 or BT_3293 or BT_3340 or BT_3513 or BT_3654 or BT_4050 or BT_4152 or BT_4156 or BT_4160 or BT_4181 or BT_4241 or BT_4667 or BT_4684

4. beta-N-acetylhexosaminidase, extracellular, EC 3.2.1.52
   2 H2O + de-Fuc, reducing GlcNAc removed, de-Sia, de-Gal form of PA6 (w/o peptide linkage) → 2 N-Acetyl-D-glucosamine + (alpha-D-mannosyl)2-beta-D-mannosyl-N-acetylglucosamine  (extracellular)
   Genes: BT_4394 or BT_4395 or BT_4337 or BT_3598 or BT_1627 or BT_3868 or BT_0459 or BT_0460 or BT_0506 or BT_4681 or BT_1621 or BT_3178 or BT_0456 or BT_1051 or BT_2459

5. alpha-mannosidase, extracellular, EC 3.2.1.24
   2 H2O + (alpha-D-mannosyl)2-beta-D-mannosyl-N-acetylglucosamine → 2 D-Mannose + beta-1,4-mannose-N-acetylglucosamine  (extracellular)
   Genes: BT_3774 or BT_3990 or BT_2199 or BT_2105 or BT_4072 or BT_4092 or BT_3784 or BT_3527 or BT_3530 or BT_3962

6. beta-mannosidase, extracellular, EC 3.2.1.25
   H2O + beta-1,4-mannose-N-acetylglucosamine → N-Acetyl-D-glucosamine + D-Mannose  (extracellular)
   Genes: BT_0458 or BT_2855 or BT_4074 or BT_2432 or BT_3599

7. beta-N-acetylhexosaminidase, extracellular, EC 3.2.1.52
   H2O + N,N'-diacetylchitobiose → 2 N-Acetyl-D-glucosamine  (extracellular)
   Genes: BT_4394 or BT_4395 or BT_4337 or BT_3598 or BT_1627 or BT_3868 or BT_0459 or BT_0460 or BT_0506 or BT_4681 or BT_1621 or BT_3178 or BT_0456 or BT_1051 or BT_2459

8. Alpha-mannan degradation, extracellular
   139 H2O + Alpha-mannan, yeast, has a MW of about 25000 (PMID: 5461381), equals ~ 140 mannose units. → 140 D-Mannose  (extracellular)
   Genes: (BT_3990 or BT_2629 or BT_2199 or BT_3784 or BT_3962 or BT_4092) and (BT_3991 or BT_3858 or BT_1769 or BT_1878 or BT_3130 or BT_3773) and (BT_3994 or BT_3792 or BT_2623 or BT_2949 or BT_3501 or BT_1883 or BT_3524 or BT_3301 or BT_3521) and ((BT_2625 and BT_2626) or (BT_3788 and BT_3789) or (BT_3854 and BT_3855))

9. alpha-fucosidase, extracellular, EC 3.2.1.51
   H2O + PA6 → L-Fucose + de-Fuc form of PA6  (extracellular)
   Genes: BT_1842 or BT_2970 or BT_3665